Galactose metabolism in Streptococcus mitis B6
Subsystem of EMBL GEMs Streptococcus mitis B6, a genome-scale metabolic model of Streptococcus mitis B6. It holds 3 reactions and 4 genes.
The model file names no subsystems; reactions are grouped by the subsystem or pathway that their identifiers have in BiGG, VMH, KEGG or MetaCyc, so a group may be only a fragment of its pathway.

1. 6-phospho-beta-galactosidase
   H2O + Lactose-6-phosphate → D-Glucose + D-Galactose 6-phosphate  (cytosol)
   Genes: YP_003446151.1

2. Galactose-6-phosphate isomerase
   D-Galactose 6-phosphate ⇌ D-Tagatose 6-phosphate  (cytosol)
   Genes: YP_003446138.1 and YP_003446139.1

3. Galactose 1 phosphate uridylyltransferase, EC 2.7.7.64
   Alpha-D-Galactose 1-phosphate + H+ + UTP ⇌ Diphosphate + UDPgalactose  (cytosol)
   Genes: YP_003445639.1

Genes: YP_003446151.1, YP_003446138.1, YP_003446139.1, YP_003445639.1